SRR9205866.asm1 (Gibbons-Lab/2021_microbiome_course_data): Secondary transporters
Organism: an organism or community that the file does not name
5 reactions and 5 genes.
The model file names no subsystems; reactions are grouped by the subsystem or pathway that their identifiers have in BiGG, VMH, KEGG or MetaCyc, so a group may be only a fragment of its pathway.

1. CAt6
   Calcium [cytosol] + Sodium [extracellular space] ⇌ Calcium [extracellular space] + Sodium [cytosol]
   Genes: k141_104_158

2. GALt2_3
   Beta D-Galactose [extracellular space] + H+ [extracellular space] → Beta D-Galactose [cytosol] + H+ [cytosol]

3. NAt6
   H+ [extracellular space] + Sodium [extracellular space] → H+ [cytosol] + Sodium [cytosol]
   Genes: k141_106_99 or k141_114_404

4. D sorbitol transport in via proton symport (SBTt2)
   H+ [extracellular space] + D-Sorbitol [extracellular space] → H+ [cytosol] + D-Sorbitol [cytosol]
   Genes: k141_44_130

5. Major Facilitator(MFS) TCDB:2.A.1.14.6 (r2136)
   Sodium [extracellular space] + Phosphate [extracellular space] → Sodium [cytosol] + Phosphate [cytosol]
   Genes: k141_79_38